One subsystem of PlantCoreMetabolism v1.3.0 (ljs1002/Cannell-et-al-Marchantia-carbon-conversion-efficiency), a genome-scale metabolic model of an organism or community that the file does not name: 7 reactions.

1. NADH-DEHYDROG-A-RXN:NADH dehydrogenase (ubiquinone), EC 1.6.5.3
   UBIQUINONE [mitochondrion innermembrane interacting with cristal space] + NADH [mitochondrion] + 5 H+ [mitochondrion] => 4 H+ [mitochondrial intermembrane space] + UBIQUINOL [mitochondrion innermembrane interacting with cristal space] + NAD [mitochondrion]

2. NADH-DEHYDROG-A-RXN:NADH dehydrogenase (ubiquinone), EC 1.6.5.3
   UBIQUINONE [mitochondrion innermembrane interacting with inter membrane space] + 5 H+ [mitochondrion] + NADH [mitochondrion] => 4 H+ [cytoplasm] + NAD [mitochondrion] + UBIQUINOL [mitochondrion innermembrane interacting with inter membrane space]

3. SUCCINATE-DEHYDROGENASE-UBIQUINONE-RXN:Succinate dehydrogenase (ubiquinone), EC 1.3.5.1
   UBIQUINONE [mitochondrion innermembrane interacting with cristal space] + Succinate [mitochondrion] => Fumarate [mitochondrion] + UBIQUINOL [mitochondrion innermembrane interacting with cristal space]

4. SUCCINATE-DEHYDROGENASE-UBIQUINONE-RXN:Succinate dehydrogenase (ubiquinone), EC 1.3.5.1
   Succinate [mitochondrion] + UBIQUINONE [mitochondrion innermembrane interacting with inter membrane space] => UBIQUINOL [mitochondrion innermembrane interacting with inter membrane space] + Fumarate [mitochondrion]

5. RXN-6883:NIL
   UBIQUINOL [mitochondrion innermembrane interacting with cristal space] + 2 Oxidized_Ferroproteins [mitochondrion] => 2 H+ [mitochondrion] + UBIQUINONE [mitochondrion innermembrane interacting with cristal space] + 2 Reduced_Ferroproteins [mitochondrion]

6. RXN-6884:NIL
   4 Reduced_Ferroproteins + 4 H+ + OXYGEN-MOLECULE => 2 H2O + 4 Oxidized_Ferroproteins  (mitochondrion)

7. RXN-6883:NIL
   UBIQUINOL [mitochondrion innermembrane interacting with inter membrane space] + 2 Oxidized_Ferroproteins [mitochondrion] => 2 H+ [mitochondrion] + 2 Reduced_Ferroproteins [mitochondrion] + UBIQUINONE [mitochondrion innermembrane interacting with inter membrane space]

Subsystem: aerobic respiration -- electron donor III